Fatty acid activation in an organism or community that the file does not name
Subsystem of Heriocheircanceri (maureencarey/paradigm), a genome-scale metabolic model of an organism or community that the file does not name. It holds 7 reactions and 1 gene.
The model file names no subsystems; reactions are grouped by the subsystem or pathway that their identifiers have in BiGG, VMH, KEGG or MetaCyc, so a group may be only a fragment of its pathway.

1. Fatty acid  CoA ligase  octadecanoate (FACOAL180), EC 6.2.1.3
   ATP + CoA + Octadecanoate (n-C18:0) -> AMP + Diphosphate + Stearoyl-CoA (n-C18:0CoA)  (cytosol)
   Genes: A0H76_558-t39_1-p1

2. Linoleic acid:CoA ligase (AMP-forming) (FACOAL1821), EC 6.2.1.3
   ATP + CoA + Linoleic acid (all cis C18:2) n-6 -> AMP + Linoleic coenzyme A + Diphosphate  (cytosol)
   Genes: A0H76_558-t39_1-p1

3. Gamma-Linolenic acid:CoA ligase (AMP-forming) (FACOAL1831)
   ATP + CoA + Gamma-linolenic acid -> AMP + Gamma-linolenoyl-CoA + Diphosphate  (cytosol)
   Genes: A0H76_558-t39_1-p1

4. Fatty acid  CoA ligase  hexadecanoate (FACOAL160), EC 6.2.1.3
   ATP + CoA + Hexadecanoate (n-C16:0) -> AMP + Palmitoyl-CoA (n-C16:0CoA) + Diphosphate  (cytosol)
   Genes: A0H76_558-t39_1-p1

5. Alpha-Linolenic acid:CoA ligase (AMP-forming) (FACOAL1832), EC 6.2.1.3
   ATP + CoA + Alpha-Linolenic acid, C18:3, n-3 -> AMP + Alpha-Linolenoyl-CoA + Diphosphate  (cytosol)
   Genes: A0H76_558-t39_1-p1

6. Fatty-acid--CoA ligase (octanoate) (FACOAL80), EC 6.2.1.3
   ATP + CoA + Octanoate (n-C8:0) -> AMP + Octanoyl-CoA (n-C8:0CoA) + Diphosphate  (cytosol)

7. Fatty acid  CoA ligase  hexadecenoate (FACOAL161)
   ATP + CoA + Hexadecenoate (n-C16:1) -> AMP + Hexadecenoyl-CoA (n-C16:1CoA) + Diphosphate  (cytosol)